A KEGG organism pathway
Organism: Micromonospora sp. SH-82 (Prokaryotes > Bacteria > Actinomycetota > Micromonospora)
Genes are placed on KEGG's reference pathway by orthology. The organism may not use every step.
Only part of this genome's gene assignments is listed here.

[Reactions]
Dhurrin => (S)-4-Hydroxymandelonitrile. Dhurrin + H2O <=> (S)-4-Hydroxymandelonitrile + beta-D-Glucose (R10035, EC 3.2.1.21). Catalysed by beta-glucosidase: WHN02_18905; beta-glucosidase: WHN02_12000.
Prunasin => Mandelonitrile. Prunasin + H2O <=> Mandelonitrile + D-Glucose (R02558, EC 3.2.1.21). Catalysed by beta-glucosidase: WHN02_18905; beta-glucosidase: WHN02_12000.
Amygdalin => Prunasin. Prunasin + D-Glucose <=> Amygdalin + H2O (R02985, EC 3.2.1.21). Catalysed by beta-glucosidase: WHN02_18905; beta-glucosidase: WHN02_12000.
Lotaustralin => (2R)-2-Hydroxy-2-methylbutanenitrile. Lotaustralin + H2O <=> (2R)-2-Hydroxy-2-methylbutanenitrile + beta-D-Glucose (R10039, EC 3.2.1.21). Catalysed by beta-glucosidase: WHN02_18905; beta-glucosidase: WHN02_12000.
Linamarin => Acetone cyanohydrin. Linamarin + H2O <=> Acetone cyanohydrin + beta-D-Glucose (R10040, EC 3.2.1.21). Catalysed by beta-glucosidase: WHN02_18905; beta-glucosidase: WHN02_12000.

The pathway described above: Cyanoamino acid metabolism - Micromonospora sp. SH-82
KEGG pathway micn00460
Class: Metabolism > Metabolism of other amino acids
